One subsystem of 100134.0 (lanl/friendlyNets), a genome-scale metabolic model of Anaerocolumna xylanovorans: 6 reactions and 9 genes.
The model file names no subsystems; reactions are grouped by the subsystem or pathway that their identifiers have in BiGG, VMH, KEGG or MetaCyc, so a group may be only a fragment of its pathway.

1. Pyruvate:carbon-dioxide ligase (ADP-forming), EC 6.4.1.1
   ATP + Pyruvate + H2CO3 => ADP + Phosphate + Oxaloacetate + H+  (cytosol)
   Genes: SHO46026.1

2. acetyl-CoA:oxaloacetate C-acetyltransferase (thioester-hydrolysing), EC 2.3.3.1, 2.3.3.16, 2.3.3.3
   H2O + Acetyl-CoA + Oxaloacetate => CoA + H+ + Citrate  (cytosol)
   Genes: SHO51120.1 or SHO51840.1

3. citrate hydro-lyase (cis-aconitate-forming), EC 4.2.1.3, 4.2.1.4
   Citrate <=> H2O + cis-Aconitate  (cytosol)
   Genes: SHO46114.1 or SHO47285.1

4. isocitrate hydro-lyase (cis-aconitate-forming), EC 4.2.1.3
   Isocitrate <=> cis-Aconitate + H2O  (cytosol)
   Genes: SHO46114.1 or SHO47285.1

5. (S)-malate hydro-lyase (fumarate-forming), EC 4.2.1.2
   L-Malate <=> H2O + Fumarate  (cytosol)
   Genes: SHO54278.1 or SHO54277.1

6. 2-oxoglutarate:ferredoxin oxidoreductase (decarboxylating), EC 1.2.7.3
   CoA + 2-Oxoglutarate + 2 Oxidizedferredoxin => CO2 + H+ + Succinyl-CoA + 2 Reducedferredoxin  (cytosol)
   Genes: SHO51194.1 or SHO51194.1 or SHO51192.1

Genes: SHO46026.1, SHO54278.1, SHO54277.1, SHO46114.1, SHO47285.1, SHO51120.1, SHO51840.1, SHO51194.1, SHO51192.1

Subsystem: Citrate cycle (TCA cycle)